gapseq_com (YunliEricHsieh/IMIC): L-asparagine biosynthesis I
Organism: an organism or community that the file does not name
3 reactions and 2 genes.
The model file names no subsystems; reactions are grouped by the subsystem or pathway that their identifiers have in BiGG, VMH, KEGG or MetaCyc, so a group may be only a fragment of its pathway.

reaction | equation | compartment | EC | gene rule | PMID
MNXR100030_c8: L-Glutamine amidohydrolase | L-Glutamine-c0 + H2O-c0 => NH3-c0 + L-Glutamate-c0 | c 8 | - | - | -
MNXR96060_c8: L-aspartate:ammonia ligase (AMP-forming) | L-Aspartate-c0 + ATP-c0 + NH3-c0 => 2 H+-c0 + PPi-c0 + L-Asparagine-c0 + AMP-c0 | c 8 | - | HLX50_11525 | -
MNXR153021_c8: L-aspartate:L-glutamine amido-ligase (AMP-forming) | L-Aspartate-c0 + ATP-c0 + L-Glutamine-c0 + H2O-c0 => 2 H+-c0 + PPi-c0 + L-Asparagine-c0 + AMP-c0 + L-Glutamate-c0 | c 8 | - | HLX50_19545 | -